One subsystem of LPL_RA10 (Devlin-Moyer/macaw), a genome-scale metabolic model of Lactiplantibacillus plantarum WCFS1: 3 reactions and 3 genes.

1. phosphopantothenoylcysteine decarboxylase;4'-phosphopantothenoylcysteine decarboxylase, EC 4.1.1.36
   H+ + (R)-4'-phosphopantothenoyl-L-cysteine → CO2 + 4'-phosphopantetheine  (system)
   Genes: lp_1614

2. pantetheine-phosphate adenylyltransferase;4'-phosphopantotheine adenylyltransferase;4'-phosphopantetheine adenylyltransferase, EC 2.7.7.3
   ATP + 4'-phosphopantetheine + H+ → 3'-dephospho-CoA + diphosphate  (system)
   Genes: lp_2133

3. dephospho-CoA kinase, EC 2.7.1.24
   ATP + 3'-dephospho-CoA → ADP + CoA + H+  (system)
   Genes: lp_1510

Genes: lp_1510, lp_2133, lp_1614

Subsystem: coenzyme A biosynthesis II (eukaryotic)